Reactions with no subsystem in an organism or community that the file does not name
Subsystem of draft (Fxe/biomodels), a genome-scale metabolic model of an organism or community that the file does not name. It holds 12 reactions.

- Oxygen [cytoplasm] + D-Ribulose 1_5-bisphosphate [carboxysome] → 2-Phosphoglycolate [cytoplasm] + 3-Phospho-D-glycerate [carboxysome]. D-Ribulose 1,5-bisphosphate oxygenase (EC 4.1.1.39), no gene assigned.
- H2O + 2-Phosphoglycolate → Orthophosphate + Glycolate in the cytoplasm. 2-Phosphoglycolate phosphohydrolase (EC 3.1.3.18), no gene assigned.
- Photon → Photon absorbed by PSI in the cytoplasm. photon absorption PSI, no gene assigned.
- Oxygen + Reduced ferredoxin + Photon absorbed by PSI → Oxidized ferredoxin + Superoxide anion in the cytoplasm. Mehler reaction at PS I, no gene assigned.
- 2 Oxidized ferredoxin [cytoplasm] + 2 Photon absorbed by PSI [cytoplasm] + 2 Ferrocytochrome_c [thylakoid_lumen] → 2 Reduced ferredoxin [cytoplasm] + 2 Ferricytochrome_c [thylakoid_lumen]. photosystem I (ferrocytochrome) (EC 1.97.1.12), no gene assigned.
- 2 H+ [cytoplasm] + 2 Ferricytochrome_c [thylakoid_lumen] + Plastoquinol [thylakoid_lumen] → 4 H+ th [thylakoid_lumen] + 2 Ferrocytochrome_c [thylakoid_lumen] + Plastoquinone [thylakoid_lumen]. cytochrome b6/f complex (EC 1.10.99.1), no gene assigned.
- 3 ADP [cytoplasm] + 3 Orthophosphate [cytoplasm] + 14 H+ th [thylakoid_lumen] → 3 H2O [cytoplasm] + 3 ATP [cytoplasm] + 14 H+ [cytoplasm]. ATP synthetase(thylakoid) (EC 3.6.1.14, 3.6.1.3, 3.6.1.5, 3.6.1.8, 3.6.3.15, 3.6.3.27, 3.6.4.12), no gene assigned.
- 4 H+ [cytoplasm] + 4 Reduced ferredoxin [cytoplasm] + 2 Plastoquinone [thylakoid_lumen] → 4 Oxidized ferredoxin [cytoplasm] + 2 Plastoquinol [thylakoid_lumen]. Cyclic Electron Flow (EC 1.18.1.2), no gene assigned.
- 2 Oxidized ferredoxin [cytoplasm] + 2 Photon absorbed by PSI [cytoplasm] + 2 Reduced_plastocyanin [thylakoid_lumen] → 2 Reduced ferredoxin [cytoplasm] + 2 Oxidized_plastocyanin [thylakoid_lumen]. photosystem I (plastocyanin) (EC 1.97.1.12), no gene assigned.
- 2 H+ [cytoplasm] + 2 Oxidized_plastocyanin [thylakoid_lumen] + Plastoquinol [thylakoid_lumen] → 4 H+ th [thylakoid_lumen] + Plastoquinone [thylakoid_lumen] + 2 Reduced_plastocyanin [thylakoid_lumen]. cytochrome b6/f complex (EC 1.10.99.1), no gene assigned.
- 2 H2O [cytoplasm] + 4 Photon absorbed by PSII [cytoplasm] + 2 Plastoquinone [thylakoid_lumen] → Oxygen [cytoplasm] + 2 H+ th [thylakoid_lumen] + 2 Plastoquinol [thylakoid_lumen]. photosystem II (EC 1.10.3.9), no gene assigned.
- Photon → Photon absorbed by PSII in the cytoplasm. photon absorption PSII, no gene assigned.